One subsystem of Generated by homology with MetaCyc database (JunGeng/Microbiota-D3), a genome-scale metabolic model of Eubacterium limosum: 6 reactions and 12 genes.

reaction | equation | compartment | EC | gene rule | PMID
3-hydroxyhexanoyl-CoA dehydrogenase | 3-oxohexanoyl-CoA + NADH + H+ -> NAD+ + (S)-3-hydroxyhexanoyl-CoA | system | 1.1.1.35 | B2M23_RS01180 | 21707101
3-hydroxyhexanoyl-CoA dehydratase | (S)-3-hydroxyhexanoyl-CoA -> trans-hex-2-enoyl-CoA + H2O | system | 4.2.1.17 | B2M23_RS01185 or B2M23_RS07570 | 21707101
pyruvate synthase;pyruvate:ferredoxin oxidoreductase;pyruvate ferredoxin oxidoreductase;pyruvate-ferredoxin oxidoreductase | coenzyme A + 2 Oxidized-ferredoxins + pyruvate <-> acetyl-CoA + CO2 + H+ + 2 Reduced-ferredoxins | system | 1.2.7.1 | B2M23_RS04440 or B2M23_RS04435 or B2M23_RS04425 or B2M23_RS11670 or B2M23_RS03535 or porA or B2M23_RS03550 or nifJ | -
acetyl-CoA C-acetyltransferase;acetoacetyl-CoA thiolase;acetyl-CoA acetyltransferase;acetoacetyl-CoA beta-ketothiolase | 2 acetyl-CoA <-> acetoacetyl-CoA + coenzyme A | system | 2.3.1.9 | B2M23_RS01190 | -
(S)-3-hydroxybutyryl-CoA dehydrogenase;hydroxybutyryl-coA dehydrogenase;(S)-3-hydroxybutanoyl-CoA dehydrogeanse | NAD+ + (S)-3-hydroxybutanoyl-CoA <-> acetoacetyl-CoA + NADH + H+ | system | 1.1.1.35 | B2M23_RS01180 | -
crotonyl-CoA hydratase;(S)-3-hydroxybutanoyl-CoA hydratase;crotonase;(S)-3-hydroxybutanoyl-CoA hydro-lyase (crotonoyl-CoA-forming);3-hydroxybutyryl-CoA dehydratase | (S)-3-hydroxybutanoyl-CoA <-> crotonyl-CoA + H2O | system | 4.2.1.150 | B2M23_RS01185 or B2M23_RS07570 | -

Subsystem: pyruvate fermentation to hexanol (engineered)